# Peroxisome - Phaeobacter inhibens 2.10
KEGG pathway pgl04146
Organism: Phaeobacter inhibens 2.10 (Prokaryotes > Bacteria > Alphaproteobacteria > Phaeobacter)
Genes are placed on KEGG's reference pathway by orthology. The organism may not use every step.
Class: Cellular Processes > Transport and catabolism

[Genes]
* PGA2_c27830: alpha-methylacyl-CoA racemase [K01796; EC 5.1.99.4]
* PGA2_c02220: putative long-chain-fatty-acid-CoA ligase [K01897; EC 6.2.1.3]
* PGA2_c03710: putative crotonobetaine/carnitine-CoA ligase [K01897; EC 6.2.1.3]
* fadD2 (PGA2_c23610): long-chain-fatty-acid--CoA ligase FadD [K01897; EC 6.2.1.3]
* PGA2_c30900: putative long-chain-fatty-acid--CoA ligase [K01897; EC 6.2.1.3]
* PGA2_c28130: putative NADH pyrophosphatase [K03426; EC 3.6.1.22]
* PGA2_c21960: putative serine-glyoxylate aminotransferase [K00830; EC 2.6.1.44, 2.6.1.45, 2.6.1.51]
* icd (PGA2_c26340): isocitrate dehydrogenase (NADP) [K00031; EC 1.1.1.42]
* mvaB (PGA2_c10190): hydroxymethylglutaryl-CoA lyase MvaB [K01640; EC 4.1.3.4]
* PGA2_c23420: hypothetical protein [K03781; EC 1.11.1.6]
* PGA2_c23440: putative catalase [K03781; EC 1.11.1.6]
* sodB (PGA2_c18180): superoxide dismutase SodB [K04564; EC 1.15.1.1]
